Ubiquinone and other terpenoid-quinone biosynthesis in Staphylococcus aureus M0035
Subsystem of AGORA2 Staphylococcus aureus M0035, a genome-scale metabolic model of Staphylococcus aureus M0035, version 2.01. It holds 24 reactions and 12 genes.

1. Hydroxybenzoate octaprenyltransferase (HBZOPT), EC 2.5.1.39
   4-hydroxybenzoate + all-trans-Octaprenyl diphosphate -> 3-Octaprenyl-4-hydroxybenzoate + Diphosphate  (cytosol)

2. Octaprenyl-hydroxybenzoate decarboxylase (OPHBDC), EC 4.1.1.-
   3-Octaprenyl-4-hydroxybenzoate + H+ -> 2-Octaprenylphenol + CO2  (cytosol)

3. 2-Octaprenylphenol hydroxylase (anaerobic) (OPHHX3)
   2-Octaprenylphenol + 2 ATP + 3 H2O + NAD+ -> 2-Octaprenyl-6-hydroxyphenol + 2 ADP + 3 H+ + NADH + 2 phosphate  (cytosol)

4. 2-octaprenyl-6-hydroxyphenol methylase (OHPHM), EC 2.1.1.222, 2.1.1.64
   2-Octaprenyl-6-hydroxyphenol + S-Adenosyl-L-methionine -> 2-Octaprenyl-6-methoxyphenol + S-Adenosyl-L-homocysteine + H+  (cytosol)

5. 2-octaprenyl-6-methoxyphenol hydroxylase (anaerobic) (OMPHHX3), EC 1.14.13.-
   2-Octaprenyl-6-methoxyphenol + 2 ATP + 3 H2O + NAD+ -> 2-Octaprenyl-6-methoxy-1,4-benzoquinol + 2 ADP + 3 H+ + NADH + 2 phosphate  (cytosol)

6. 2-Octaprenyl-6-methoxy-benzoquinol methylase (OMBZLM), EC 2.1.1.201
   2-Octaprenyl-6-methoxy-1,4-benzoquinol + S-Adenosyl-L-methionine -> 2-Octaprenyl-3-methyl-6-methoxy- 1,4-benzoquinol + S-Adenosyl-L-homocysteine + H+  (cytosol)

7. 2-Octaprenyl-3-methyl-6-methoxy-1,4-benzoquinol hydroxylase (anaerobic) (OMMBLHX3), EC 1.14.13.-
   2-Octaprenyl-3-methyl-6-methoxy- 1,4-benzoquinol + 2 ATP + 3 H2O + NAD+ -> 2-Octaprenyl-3-methyl-5-hydroxy-6-methoxy-1,4-benzoquinol + 2 ADP + 3 H+ + NADH + 2 phosphate  (cytosol)

8. 3-Dimethylubiquinonol 3-methyltransferase (DMQMT), EC 2.1.1.64
   2-Octaprenyl-3-methyl-5-hydroxy-6-methoxy-1,4-benzoquinol + S-Adenosyl-L-methionine -> S-Adenosyl-L-homocysteine + H+ + Ubiquinol-8  (cytosol)

9. S-adenosylmethione,2-demthylmenaquinone methyltransferase (menaquinone 7) (AMMQT72)
   S-Adenosyl-L-homocysteine + Menaquinol 7 + NADP+ -> 2-Demethylmenaquinone 7 + S-Adenosyl-L-methionine + NADPH  (cytosol)

10. 1,4-dihydroxy-2-naphthoate polyprenyltransferase (DHNAOT7), EC 2.5.1.74
   2-Demethylmenaquinone 7 + CO2 + NADH + Diphosphate -> 1,4-Dihydroxy-2-naphthoate + all-trans-Heptaprenyl diphosphate + NAD+  (cytosol)

11. 1,4-dihydroxy-2-naphthoate octaprenyltransferase (DHNAOT)
   1,4-Dihydroxy-2-naphthoate + all-trans-Octaprenyl diphosphate -> 2-Demethylmenaquinone 8 + CO2 + H+ + Diphosphate  (cytosol)
   Genes: 1157006.3.499.peg

12. S-adenosylmethione:2-demthylmenaquinone methyltransferase (menaquinone 8) (AMMQT8r)
   2-Demethylmenaquinone 8 + S-Adenosyl-L-methionine <-> S-Adenosyl-L-homocysteine + H+ + Menaquinone 8  (cytosol)
   Genes: 1157006.3.933.peg or 1157006.3.2465.peg

13. 1,4-dihydroxy-2-naphthoate octaprenyltransferase (DHNAOT4), EC 2.5.1.74
   1,4-Dihydroxy-2-naphthoate + H+ + all-trans-Octaprenyl diphosphate -> 2-Demethylmenaquinol 8 + CO2 + Diphosphate  (cytosol)

14. S-adenosylmethione:2-demthylmenaquinole methyltransferase (menaquinone 8) (AMMQLT8), EC 2.1.1.163
   2-Demethylmenaquinol 8 + S-Adenosyl-L-methionine -> S-Adenosyl-L-homocysteine + H+ + Menaquinol 8  (cytosol)

15. 2 succinyl 6 hydroxy 2 4 cyclohexadiene 1 carboxylate synthase (2S6HCC), EC 4.2.99.20, 2.2.1.9
   2-Oxoglutarate + H+ + Isochorismate <-> 2-Succinyl-6-hydroxy-2,4-cyclohexadiene-1-carboxylate + CO2 + Pyruvate  (cytosol)

16. O-succinylbenzoate-CoA synthase (SUCBZS), EC 4.2.1.-
   2-Succinyl-6-hydroxy-2,4-cyclohexadiene-1-carboxylate -> H2O + o-Succinylbenzoate  (cytosol)
   Genes: 1157006.3.1310.peg

17. o-succinylbenzoate-CoA ligase (SUCBZL), EC 6.2.1.26
   ATP + CoA + o-Succinylbenzoate -> AMP + Diphosphate + O-Succinylbenzoyl-CoA  (cytosol)
   Genes: 1157006.3.1311.peg

18. 1,4-dihydroxy-2-naphthoyl-CoA synthase (DHNAS)
   H+ + O-Succinylbenzoyl-CoA -> 1,4-Dihydroxy-2-naphthoyl-CoA + H2O  (cytosol)
   Genes: SWG_RS06645

19. 1,4-dihydroxy-2-naphthoyl-CoA hydrolase (NCOAH)
   1,4-Dihydroxy-2-naphthoyl-CoA + H2O -> CoA + 1,4-Dihydroxy-2-naphthoate + H+  (cytosol)
   Genes: 1157006.3.404.peg

20. naphthoate synthase (NPHS), EC 4.1.3.36
   O-Succinylbenzoyl-CoA -> CoA + 1,4-Dihydroxy-2-naphthoate  (cytosol)
   Genes: 1157006.3.503.peg

21. 4-hydroxybenzoate:pyruvate ligase, reversible (4HPL)
   4-hydroxybenzoate + Pyruvate <-> chorismate  (cytosol)

22. isochorismate synthase (ICHORS), EC 5.4.99.6
   chorismate <-> Isochorismate  (cytosol)
   Genes: 1157006.3.500.peg

23. 2-succinyl-5-enolpyruvyl-6-hydroxy-3-cyclohexene-1-carboxylic-acid synthase (SEPHCHS), EC 2.2.1.9
   2-Oxoglutarate + H+ + Isochorismate -> 2-Succinyl-5-enolpyruvyl-6-hydroxy-3-cyclohexene-1-carboxylate + CO2  (cytosol)
   Genes: 1157006.3.501.peg

24. 2-succinyl-6-hydroxy-2,4-cyclohexadiene-1-carboxylate synthase (SHCHCS3), EC 4.2.99.20
   2-Succinyl-5-enolpyruvyl-6-hydroxy-3-cyclohexene-1-carboxylate -> 2-Succinyl-6-hydroxy-2,4-cyclohexadiene-1-carboxylate + Pyruvate  (cytosol)
   Genes: 1157006.3.502.peg or 1157006.3.796.peg